A KEGG organism pathway
Organism: Dyella sp. M7H15-1 (Prokaryotes > Bacteria > other Gammaproteobacteria > Dyella)
Derived from the reference map by orthology, which does not show that the pathway is active here.

Reaction sequence 1
(1) Phosphoenolpyruvate + CO2 => Oxaloacetate. Orthophosphate + Oxaloacetate <=> H2O + Phosphoenolpyruvate + CO2 (R00345, EC 4.1.1.31). Catalysed by phosphoenolpyruvate carboxylase: EO087_13730.
(2) Oxaloacetate => (S)-Malate. (S)-Malate + NAD+ <=> Oxaloacetate + NADH + H+ (R00342, EC 1.1.1.37). Catalysed by malate dehydrogenase: EO087_04975.

Reaction sequence 2 (genes listed for only part of it)
(1) CO2 + D-Ribulose 1,5-bisphosphate => 3-Phospho-D-glycerate. Reaction R00024. No gene is listed for this step.
(2) 3-Phospho-D-glycerate => 3-Phospho-D-glyceroyl phosphate. ATP + 3-Phospho-D-glycerate <=> ADP + 3-Phospho-D-glyceroyl phosphate (R01512, EC 2.7.2.3). Catalysed by phosphoglycerate kinase: EO087_08585.
(3) 3-Phospho-D-glyceroyl phosphate => D-Glyceraldehyde 3-phosphate. D-Glyceraldehyde 3-phosphate + Orthophosphate + NAD+ <=> 3-Phospho-D-glyceroyl phosphate + NADH + H+ (R01061, EC 1.2.1.12). Catalysed by glyceraldehyde 3-phosphate dehydrogenase (phosphorylating): gap (EO087_06430).
(4) D-Glyceraldehyde 3-phosphate => Glycerone phosphate. Reaction R01015. No gene is listed for this step.
(5) D-Glyceraldehyde 3-phosphate + Glycerone phosphate => D-Fructose 1,6-bisphosphate. D-Fructose 1,6-bisphosphate <=> Glycerone phosphate + D-Glyceraldehyde 3-phosphate (R01068, EC 4.1.2.13). Catalysed by fructose-bisphosphate aldolase, class I: EO087_06410.
(6) D-Fructose 1,6-bisphosphate => D-Fructose 6-phosphate. D-Fructose 1,6-bisphosphate + H2O <=> D-Fructose 6-phosphate + Orthophosphate (R00762, EC 3.1.3.11). Catalysed by fructose-1,6-bisphosphatase I: EO087_11880.
(7) D-Fructose 6-phosphate + D-Glyceraldehyde 3-phosphate <=> D-Erythrose 4-phosphate + D-Xylulose 5-phosphate (R01067, EC 2.2.1.1). Catalysed by transketolase: tkt (EO087_06405).
(8) D-Erythrose 4-phosphate + Glycerone phosphate => Sedoheptulose 1,7-bisphosphate. Sedoheptulose 1,7-bisphosphate <=> Glycerone phosphate + D-Erythrose 4-phosphate (R01829, EC 4.1.2.13). Catalysed by fructose-bisphosphate aldolase, class I: EO087_06410.
(9) From the product of step 7: D-Erythrose 4-phosphate + D-Fructose 6-phosphate => Sedoheptulose 7-phosphate + D-Glyceraldehyde 3-phosphate. Sedoheptulose 7-phosphate + D-Glyceraldehyde 3-phosphate <=> D-Erythrose 4-phosphate + D-Fructose 6-phosphate (R08575, EC 2.2.1.2). Catalysed by transaldolase: tal (EO087_11265).
(10) From the product of step 8: Sedoheptulose 1,7-bisphosphate => Sedoheptulose 7-phosphate. Reaction R01845. No gene is listed for this step.
(11) Sedoheptulose 7-phosphate + D-Glyceraldehyde 3-phosphate <=> D-Ribose 5-phosphate + D-Xylulose 5-phosphate (R01641, EC 2.2.1.1). Catalysed by transketolase: tkt.
(12) D-Ribose 5-phosphate <=> D-Ribulose 5-phosphate (R01056, EC 5.3.1.6). Catalysed by ribose 5-phosphate isomerase A: rpiA (EO087_10510).
(13) From the product of step 11: D-Xylulose 5-phosphate => D-Ribulose 5-phosphate. D-Ribulose 5-phosphate <=> D-Xylulose 5-phosphate (R01529, EC 5.1.3.1). Catalysed by ribulose-phosphate 3-epimerase: EO087_06375.
(14) D-Ribulose 5-phosphate => D-Ribulose 1,5-bisphosphate. Reaction R01523. No gene is listed for this step.

Further reactions
(S)-Malate <=> Pyruvate + CO2. (S)-Malate + NADP+ <=> Pyruvate + CO2 + NADPH + H+ (R00216, EC 1.1.1.40). Catalysed by malate dehydrogenase (oxaloacetate-decarboxylating)(NADP+): EO087_12805.

Name of this pathway: Carbon fixation in photosynthetic organisms - Dyella sp. M7H15-1
KEGG pathway dye00710
Class: Metabolism > Energy metabolism

Modules complete in this genome
CAM (Crassulacean acid metabolism), dark (M00168)
